Pathway: Mismatch repair - Prochlorococcus marinus NATL2A
KEGG pathway pmn03430
Organism: Prochlorococcus marinus NATL2A (Prokaryotes > Bacteria > Cyanobacteriota > Prochlorococcus)
Projected from a reference pathway through KEGG orthologs, so not all of it need apply to this organism.
Class: Genetic Information Processing > Replication and repair

DNA mismatch repair (MMR) is a highly conserved biological pathway that plays a key role in maintaining genomic stability. MMR corrects DNA mismatches generated during DNA replication, thereby preventing mutations from becoming permanent in dividing cells. MMR also suppresses homologous recombination and was recently shown to play a role in DNA damage signaling. Defects in MMR are associated with genome-wide instability, predisposition to certain types of cancer including HNPCC, resistance to certain chemotherapeutic agents, and abnormalities in meiosis and sterility in mammalian systems. The Escherichia coli MMR pathway has been extensively studied and is well characterized. In E. coli, the mismatch-activated MutS-MutL-ATP complex licenses MutH to incise the nearest unmethylated GATC sequence. UvrD and an exonuclease generate a gap. This gap is filled by pol III and DNA ligase. The GATC sites are then methylated by Dam. Several human MMR proteins have been identified based on their homology to E. coli MMR proteins. These include human homologs of MutS and MutL. Although E. coli MutS and MutL proteins are homodimers, human MutS and MutL homologs are heterodimers. The role of hemimethylated dGATC sites as a signal for strand discrimination is not conserved from E. coli to human. Human MMR is presumed to be nick-directed in vivo, and is thought to discriminate daughter and template strands using a strand-specific nick.

Genes
PMN2A_1243: DNA mismatch repair protein MutS [K03555]
PMN2A_1585: MutS 2 protein [K07456]
PMN2A_1669: ATP-dependent DNA helicase, Rep family [K03657; EC 5.6.2.4]
PMN2A_1460: Exodeoxyribonuclease VII large subunit [K03601; EC 3.1.11.6]
PMN2A_1461: exodeoxyribonuclease VII small subunit [K03602; EC 3.1.11.6]
PMN2A_0357: exonuclease RecJ [K07462; EC 3.1.-.-]
PMN2A_1200: single-strand binding protein [K03111]
PMN2A_0265: DNA polymerase III, alpha subunit [K02337; EC 2.7.7.7]
PMN2A_1328: DNA polymerase III, beta subunit [K02338; EC 2.7.7.7]
PMN2A_1256: DNA polymerase III, tau subunit [K02343; EC 2.7.7.7]
PMN2A_1245: DNA polymerase III, delta subunit [K02340; EC 2.7.7.7]
PMN2A_1495: DNA polymerase III, delta prime subunit [K02341; EC 2.7.7.7]
PMN2A_0059: DNA polymerase III, epsilon subunit [K02342; EC 2.7.7.7]
PMN2A_0424: NAD-dependent DNA ligase N-terminus protein [K01972; EC 6.5.1.2]
PMN2A_1279: NAD-dependent DNA ligase [K01972; EC 6.5.1.2]
